One subsystem of AGORA2 Escherichia coli KTE91, a genome-scale metabolic model of Escherichia coli KTE91, version 2.01: 9 reactions and 9 genes.

1. 1-Phosphatidyl-1D-Myo-Inositol-3, 4-Bisphosphate 4-Phosphohydrolase, EC 3.1.3.66
   H2O + 1-phosphatidyl-1D-myo-inositol 3,4-bisphosphate(5-) => 1-phosphatidyl-1D-myo-inositol 3-phosphate(3-) + phosphate  (cytosol)
   Genes: A1WA_RS01835

2. Inositol-1, 4, 5-Trisphosphate 3-Kinase
   ATP + 1D-myo-inositol 1,4,5-trisphosphate(6-) => ADP + H+ + 1D-myo-inositol 1,3,4,5-tetrakisphosphate(8-)  (cytosol)
   Genes: WP_000570542.1 or A1WA_RS18635

3. Myo-Inositol 1-Phosphatase, EC 3.1.3.25
   H2O + 1D-myo-inositol 1-phosphate(2-) => myo-inositol + phosphate  (cytosol)
   Genes: A1WA_RS10425

4. Inositol-3, 4-Bisphosphate 4-Phosphatase, EC 3.1.3.66
   H2O + 1D-myo-Inositol 3,4-bisphosphate => 1D-myo-inositol 3-phosphate(2-) + phosphate  (cytosol)
   Genes: A1WA_RS01835

5. Myo-Inositol 3-Phosphatase, EC 3.1.3.25
   H2O + 1D-myo-inositol 3-phosphate(2-) => myo-inositol + phosphate  (cytosol)
   Genes: A1WA_RS10425

6. Myo-Inositol 4-Phosphatase, EC 3.1.3.25
   H2O + 1D-myo-inositol 4-phosphate(2-) => myo-inositol + phosphate  (cytosol)
   Genes: A1WA_RS10425

7. myo-Inositol-hexakisphosphate 6-phosphohydrolase
   H2O + myo-inositol hexakisphosphate(12-) <=> myo-inositol 1,3,4,5,6-pentakisphosphate(10-) + phosphate  (cytosol)
   Genes: A1WA_RS01035 or WP_001132955.1

8. Phosphatidylinositol-3,4,5-trisphosphate 3-phosphohydrolase
   H2O + 1-phosphatidyl-1D-myo-inositol 3,4,5-trisphosphate(7-) <=> phosphatidylinositol 4,5-bisphosphate + phosphate  (cytosol)
   Genes: WP_000491501.1

9. ATP:1-phosphatidyl-1D-myo-inositol-4-phosphate 5-phosphotransferase
   ATP + 1-phosphatidyl-1D-myo-inositol 4-phosphate(3-) <=> ADP + H+ + phosphatidylinositol 4,5-bisphosphate  (cytosol)
   Genes: WP_000193393.1 or WP_000818618.1

Genes: A1WA_RS01835, WP_000570542.1, A1WA_RS18635, A1WA_RS10425, A1WA_RS01035, WP_001132955.1, WP_000491501.1, WP_000193393.1, WP_000818618.1

Subsystem: Inositol phosphate metabolism